GCF_001422545 (apachecolab/GEM-Generation-Pipeline): Amino acids and related molecules
Organism: an organism or community that the file does not name
12 reactions and 7 genes.
The model file names no subsystems; reactions are grouped by the subsystem or pathway that their identifiers have in BiGG, VMH, KEGG or MetaCyc, so a group may be only a fragment of its pathway.

1. Arginase, EC 3.5.3.1
   L-Arginine + H2O → L Ornithine + Urea  (cytosol)
   Genes: WP_056849780.1

2. Dihydroxy acid dehydratase  2 3 dihydroxy 3 methylpentanoate
   (R)-2,3-Dihydroxy-3-methylpentanoate → R 2 Oxo 3 methylpentanoate + H2O  (cytosol)

3. Isoleucine dehydrogenase, EC 1.4.1.20, 1.4.1.9
   H2O + L-Isoleucine + NAD+ ⇌ R 2 Oxo 3 methylpentanoate + H+ + NADH + Ammonium  (cytosol)
   Genes: WP_056851307.1

4. Imidazole glycerol 3 phosphate synthase, EC 2.4.2.-, 4.1.3.-
   L-Glutamine + 5-[(5-phospho-1-deoxyribulos-1-ylamino)methylideneamino]-1-(5-phosphoribosyl)imidazole-4-carboxamide → 5-Amino-1-(5-Phospho-D-ribosyl)imidazole-4-carboxamide + D-erythro-1-(Imidazol-4-yl)glycerol 3-phosphate + L-Glutamate + H+  (cytosol)
   Genes: WP_235527336.1

5. Imidazolonepropionase, EC 3.5.2.7
   4-Imidazolone-5-propanoate + H2O → N-Formimidoyl-L-glutamate  (cytosol)

6. Formimidoylglutamase, EC 3.5.3.8
   N-Formimidoyl-L-glutamate + H2O → Formamide + L-Glutamate  (cytosol)
   Genes: WP_056851146.1

7. Methylmalonate semialdehyde dehydrogenase  acylating
   CoA + S Methylmalonate semialdehyde + NAD+ → CO2 + NADH + Propanoyl-CoA  (cytosol)

8. Tryptophanase  L cysteine, EC 4.4.1.1, 4.4.1.28, 4.4.1.8
   L-Cysteine + H2O → Hydrogen sulfide + Ammonium + Pyruvate  (cytosol)
   Genes: WP_056850000.1

9. L methionine R oxide reductase  trdrd
   L methionine R oxide + Reduced thioredoxin → H2O + L-Methionine + Oxidized thioredoxin  (cytosol)
   Genes: WP_082454980.1

10. L methionine R oxide  H2O2
   Hydrogen peroxide + L-Methionine → H2O + L methionine R oxide  (cytosol)
   Genes: WP_082454980.1

11. L methionine S oxide reductase  H2O2
   Hydrogen peroxide + L-Methionine → H2O + L Methionine S oxide  (cytosol)
   Genes: WP_056848477.1

12. L methionine S oxide reductase  trdrd, EC 1.8.4.13, 1.8.4.14
   L Methionine S oxide + Reduced thioredoxin → H2O + L-Methionine + Oxidized thioredoxin  (cytosol)
   Genes: WP_056848477.1

Genes: WP_056849780.1, WP_056851146.1, WP_235527336.1, WP_056851307.1, WP_082454980.1, WP_056848477.1, WP_056850000.1